One subsystem of MEintmetabat2538Balanced (celawson87/reverseEcology), a genome-scale metabolic model of an organism or community that the file does not name: 3 reactions and 1 gene.

reaction | equation | compartment | EC | gene rule | PMID
Deoxyribose transport via ABC system | H2O [cytoplasm] + ATP [cytoplasm] + Thyminose [extracellular] → H+ [cytoplasm] + Phosphate [cytoplasm] + ADP [cytoplasm] + Thyminose [cytoplasm] | several | 3.6.3.17 | unknown gene and kb|g.236108.CDS.238 and unknown genes | -
D-Ribose ABC transport | H2O [cytoplasm] + ATP [cytoplasm] + D-Ribose [extracellular] → H+ [cytoplasm] + Phosphate [cytoplasm] + ADP [cytoplasm] + D-Ribose [cytoplasm] | several | 3.6.3.17 | unknown gene and kb|g.236108.CDS.238 and unknown genes | -
D-ribose transport out via ABC system | H2O [cytoplasm] + ATP [cytoplasm] + D-Ribose [cytoplasm] → H+ [cytoplasm] + Phosphate [cytoplasm] + ADP [cytoplasm] + D-Ribose [extracellular] | several | 3.A.1.2.- | unknown gene and kb|g.236108.CDS.238 and unknown genes | -

Subsystem: D-ribose utilization